Pathway: Metabolic pathways - Anolis carolinensis (green anole) (part 4 of 13)
KEGG pathway acs01100
Organism: Anolis carolinensis (green anole) (Eukaryotes > Animals > Reptiles > Squamata)
Genes are placed on KEGG's reference pathway by orthology. The organism may not use every step.

Inositol phosphate metabolism, PI=> PIP2 => Ins(1,4,5)P3 => Ins(1,3,4,5)P4 (module M00130, complete in this genome)
3) 1-Phosphatidyl-D-myo-inositol 4,5-bisphosphate <=> D-myo-Inositol 1,4,5-trisphosphate. 1-Phosphatidyl-D-myo-inositol 4,5-bisphosphate + H2O <=> D-myo-Inositol 1,4,5-trisphosphate + 1,2-Diacyl-sn-glycerol (R03435, EC 3.1.4.11). Catalysed by phosphatidylinositol phospholipase C, gamma-1: plcg1 (100559347), 100566976; phosphatidylinositol phospholipase C, delta: plcd4 (100552636), plcd3 (100559401), plcd1 (100567266); phosphatidylinositol phospholipase C, beta: plcb2 (100551754), plcb4 (100560758), plcb1 (100566853), plcb3 (100567752); phosphatidylinositol phospholipase C, gamma-2: plcg2 (100566814); phosphatidylinositol phospholipase C, epsilon: plce1 (100552081); phosphatidylinositol phospholipase C, zeta: 100555994, 100558870; phosphatidylinositol phospholipase C, eta: plch1 (100551923), plch2 (100552819).
4) D-myo-Inositol 1,4,5-trisphosphate <=> 1D-myo-Inositol 1,3,4,5-tetrakisphosphate. ATP + D-myo-Inositol 1,4,5-trisphosphate <=> ADP + 1D-myo-Inositol 1,3,4,5-tetrakisphosphate (R03433, EC 2.7.1.127). Catalysed by 1D-myo-inositol-triphosphate 3-kinase: itpkb (100554212), 100557009, itpka (100564166), itpkc (100566754).

Inositol phosphate metabolism, Ins(1,3,4,5)P4 => Ins(1,3,4)P3 => myo-inositol (module M00131, complete in this genome)
1) 1D-myo-Inositol 1,3,4,5-tetrakisphosphate <=> 1D-myo-Inositol 1,3,4-trisphosphate. 1D-myo-Inositol 1,3,4,5-tetrakisphosphate + H2O <=> 1D-myo-Inositol 1,3,4-trisphosphate + Orthophosphate (R03430, EC 3.1.3.56). Catalysed by inositol polyphosphate 5-phosphatase INPP5A: inpp5a (100552188); inositol polyphosphate 5-phosphatase INPP5J/K: 103282689.
2) 1D-myo-Inositol 1,3,4-trisphosphate <=> D-myo-Inositol 3,4-bisphosphate. 1D-myo-Inositol 1,3,4-trisphosphate + H2O <=> D-myo-Inositol 3,4-bisphosphate + Orthophosphate (R03427, EC 3.1.3.57). Catalysed by inositol polyphosphate 1-phosphatase: inpp1 (100556887).
3) D-myo-Inositol 3,4-bisphosphate <=> 1D-myo-Inositol 3-phosphate. D-myo-Inositol 3,4-bisphosphate + H2O <=> 1D-myo-Inositol 3-phosphate + Orthophosphate (R04372, EC 3.1.3.66). Catalysed by inositol polyphosphate-4-phosphatase: inpp4a (100551799), inpp4b (100567592).
4) 1D-myo-Inositol 3-phosphate <=> myo-Inositol. 1D-myo-Inositol 3-phosphate + H2O <=> myo-Inositol + Orthophosphate (R01187, EC 3.1.3.25). Catalysed by myo-inositol-1(or 4)-monophosphatase: impa1 (100554351).

Melatonin biosynthesis, animals, tryptophan => serotonin => melatonin (module M00037, complete in this genome)
1) L-Tryptophan <=> 5-Hydroxy-L-tryptophan. Tetrahydrobiopterin + L-Tryptophan + Oxygen <=> 5-Hydroxy-L-tryptophan + Dihydrobiopterin + H2O (R01814, EC 1.14.16.4). Catalysed by tryptophan 5-monooxygenase: tph1 (100562860), tph2 (100564918).
2) 5-Hydroxy-L-tryptophan <=> Serotonin. 5-Hydroxy-L-tryptophan <=> Serotonin + CO2 (R02701, EC 4.1.1.28). Catalysed by aromatic-L-amino-acid/L-tryptophan decarboxylase: ddc.
3) Serotonin <=> N-Acetylserotonin. Acetyl-CoA + Serotonin <=> CoA + N-Acetylserotonin (R02911, EC 2.3.1.87). Catalysed by arylalkylamine N-acetyltransferase: aanat (100560631).
4) N-Acetylserotonin <=> Melatonin. S-Adenosyl-L-methionine + N-Acetylserotonin <=> S-Adenosyl-L-homocysteine + Melatonin (R03130, EC 2.1.1.4). Catalysed by acetylserotonin O-methyltransferase: 100553393, asmt (100554348), 100557477, 100557672, 100561592, 100562136, 100562579, 100562776, 100567799, 100567994, 103277504, 103279712.

Histidine degradation, histidine => N-formiminoglutamate => glutamate (module M00045, complete in this genome)
1) L-Histidine <=> Urocanate. L-Histidine <=> Urocanate + Ammonia (R01168, EC 4.3.1.3). Catalysed by histidine ammonia-lyase: hal (100566033).
2) Urocanate <=> 4-Imidazolone-5-propanoate. 4-Imidazolone-5-propanoate <=> Urocanate + H2O (R02914, EC 4.2.1.49). Catalysed by urocanate hydratase: uroc1 (100561160).
3) 4-Imidazolone-5-propanoate <=> N-Formimino-L-glutamate. 4-Imidazolone-5-propanoate + H2O <=> N-Formimino-L-glutamate (R02288, EC 3.5.2.7). Catalysed by imidazolonepropionase: amdhd1 (100566232).
4) N-Formimino-L-glutamate <=> N-Formyl-L-glutamate. Reaction R02286. No gene is listed for this step.
5) N-Formyl-L-glutamate <=> L-Glutamate. Reaction R00525. No gene is listed for this step.
Alternative to steps 4-5: N-Formimino-L-glutamate <=> L-Glutamate. 5-Formiminotetrahydrofolate + L-Glutamate <=> Tetrahydrofolate + N-Formimino-L-glutamate (R02287, EC 2.1.2.5). Catalysed by glutamate formiminotransferase / formiminotetrahydrofolate cyclodeaminase: ftcd (100558718).

Glycine cleavage system (module M00621, complete in this genome)
1) Glycine + Lipoylprotein <=> [Protein]-S8-aminomethyldihydrolipoyllysine + CO2 (R03425, EC 1.4.4.2). Catalysed by glycine cleavage system P protein (glycine dehydrogenase): gldc (100551520).
2) [Protein]-S8-aminomethyldihydrolipoyllysine + Tetrahydrofolate <=> Dihydrolipoylprotein + 5,10-Methylenetetrahydrofolate + Ammonia (R04125, EC 2.1.2.10). Catalysed by glycine cleavage system T protein (aminomethyltransferase): amt (100559645).
3) Dihydrolipoylprotein <=> Lipoylprotein. Dihydrolipoylprotein + NAD+ <=> Lipoylprotein + NADH + H+ (R03815, EC 1.8.1.4). Catalysed by dihydrolipoyl dehydrogenase: dld.
4) From the substrate of step 2: Glycine + Tetrahydrofolate <=> Ammonia + 5,10-Methylenetetrahydrofolate. Glycine + Tetrahydrofolate + NAD+ <=> 5,10-Methylenetetrahydrofolate + Ammonia + CO2 + NADH + H+ (R01221, EC 1.4.1.27). Catalysed by glycine cleavage system P protein (glycine dehydrogenase): gldc; dihydrolipoyl dehydrogenase: dld; glycine cleavage system T protein (aminomethyltransferase): amt; glycine cleavage system H protein: 100565290, gcsh (100566038).

Galactose degradation, Leloir pathway, galactose => alpha-D-glucose-1P (module M00632, complete in this genome)
1) D-Galactose <=> alpha-D-Galactose (R10619, EC 5.1.3.3). Catalysed by aldose 1-epimerase: galm (100557473).
2) alpha-D-Galactose <=> alpha-D-Galactose 1-phosphate. ATP + alpha-D-Galactose <=> ADP + alpha-D-Galactose 1-phosphate (R01092, EC 2.7.1.6). Catalysed by galactokinase: galk1 (100555910).
3) alpha-D-Galactose 1-phosphate + UDP-glucose <=> UDP-alpha-D-galactose + D-Glucose 1-phosphate. UDP-glucose + alpha-D-Galactose 1-phosphate <=> D-Glucose 1-phosphate + UDP-alpha-D-galactose (R00955, EC 2.7.7.12). Catalysed by UDPglucose--hexose-1-phosphate uridylyltransferase: galt (100551758).
4) UDP-alpha-D-galactose <=> UDP-glucose. UDP-glucose <=> UDP-alpha-D-galactose (R00291, EC 5.1.3.2). Catalysed by UDP-glucose 4-epimerase: gale (100562252).

Sulfoglycolipids biosynthesis, ceramide/1-alkyl-2-acylglycerol => sulfatide/seminolipid (module M00067, complete in this genome)
1) N-Acylsphingosine <=> Galactosylceramide. UDP-alpha-D-galactose + N-Acylsphingosine <=> UDP + Galactosylceramide (R01500, EC 2.4.1.47). Catalysed by ceramide galactosyltransferase: ugt8 (100551810).
2) Galactosylceramide <=> Sulfatide. 3'-Phosphoadenylyl sulfate + Galactosylceramide <=> Adenosine 3',5'-bisphosphate + Sulfatide (R04017, EC 2.8.2.11). Catalysed by galactosylceramide sulfotransferase: gal3st1 (100551827), 100563379, 103277742.
3) New starting compound: 1-Alkyl-2-acylglycerol <=> Galactosyl-1-alkyl-2-acylglycerol. 1-Alkyl-2-acylglycerol + UDP-alpha-D-galactose <=> Galactosyl-1-alkyl-2-acylglycerol + UDP (R10804, EC 2.4.1.47). Catalysed by ceramide galactosyltransferase: ugt8.
4) Galactosyl-1-alkyl-2-acylglycerol <=> Seminolipid. 3'-Phosphoadenylyl sulfate + Galactosyl-1-alkyl-2-acylglycerol <=> Adenosine 3',5'-bisphosphate + Seminolipid (R10805, EC 2.8.2.11). Catalysed by galactosylceramide sulfotransferase: gal3st1, 100563379, 103277742.

Fatty acid biosynthesis, initiation (module M00082, complete in this genome)
1) Acetyl-CoA <=> Malonyl-CoA. ATP + Acetyl-CoA + HCO3- <=> ADP + Orthophosphate + Malonyl-CoA (R00742, EC 6.4.1.2). Catalysed by acetyl-CoA carboxylase / biotin carboxylase 2: acacb (100566852); acetyl-CoA carboxylase / biotin carboxylase 1: acaca (100564414).
2) Malonyl-CoA <=> Malonyl-[acyl-carrier protein]. Malonyl-CoA + Acyl-carrier protein <=> CoA + Malonyl-[acyl-carrier protein] (R01626, EC 2.3.1.39, 2.3.1.85). Catalysed by [acyl-carrier-protein] S-malonyltransferase: mcat (100557820); fatty acid synthase, animal type: fasn.
3) From the substrate of step 1: Acetyl-CoA <=> Acetyl-[acyl-carrier protein]. Acetyl-CoA + Acyl-carrier protein <=> CoA + Acetyl-[acyl-carrier protein] (R01624, EC 2.3.1.85). Catalysed by fatty acid synthase, animal type: fasn.
4) Acetyl-[acyl-carrier protein] + Malonyl-[acyl-carrier protein] <=> Acetoacetyl-[acp]. Reaction R04355 (fasn, oxsm), as in step 1 of module M00083.

Triacylglycerol biosynthesis (module M00089, complete in this genome)
1) sn-Glycerol 3-phosphate <=> 1-Acyl-sn-glycerol 3-phosphate. sn-Glycerol 3-phosphate + Acyl-CoA <=> 1-Acyl-sn-glycerol 3-phosphate + CoA (R00851, EC 2.3.1.15). Catalysed by glycerol-3-phosphate O-acyltransferase 1/2: gpam (100561896), gpat2 (103282489); glycerol-3-phosphate O-acyltransferase 3/4: 100553886, gpat4 (100563303), gpat3 (100565967).
2) 1-Acyl-sn-glycerol 3-phosphate <=> Phosphatidate. Phosphatidate + CoA <=> 1-Acyl-sn-glycerol 3-phosphate + Acyl-CoA (R02241, EC 2.3.1.51). Catalysed by lysophosphatidate acyltransferase: 100551795, 100553366, 100555417, agpat1 (100555526), 103278001; lysocardiolipin and lysophospholipid acyltransferase: lclat1 (100566210); lysophospholipid acyltransferase 1/2: mboat1 (100552064), mboat2 (100564499); lysophosphatidic acid acyltransferase / lysophosphatidylinositol acyltransferase: agpat3 (100554869), agpat4 (100559829); lysophosphatidiate acyltransferase: agpat5 (100554211).
3) Phosphatidate <=> 1,2-Diacyl-sn-glycerol. Phosphatidate + H2O <=> 1,2-Diacyl-sn-glycerol + Orthophosphate (R02239, EC 3.1.3.4). Catalysed by phospholipid phosphatase: plpp3 (100552130), plpp2 (100552631), 100557280, plpp1 (100562534); phosphatidate phosphatase LPIN: lpin3 (100559740), lpin1 (100562132), lpin2 (100566027).
4) 1,2-Diacyl-sn-glycerol <=> Triacylglycerol. Triacylglycerol + CoA <=> 1,2-Diacyl-sn-glycerol + Acyl-CoA (R02251, EC 2.3.1.20). Catalysed by diacylglycerol O-acyltransferase 1: dgat1 (100551857); diacylglycerol O-acyltransferase 2: dgat2 (100552736), 100555636.

UDP-GlcNAc biosynthesis, eukaryotes, Fru-6P => UDP-GlcNAc (module M00892, complete in this genome)
1) D-Fructose 6-phosphate <=> D-Glucosamine 6-phosphate. L-Glutamine + D-Fructose 6-phosphate <=> L-Glutamate + D-Glucosamine 6-phosphate (R00768, EC 2.6.1.16). Catalysed by glutamine---fructose-6-phosphate transaminase (isomerizing): gfpt2 (100557937).
2) D-Glucosamine 6-phosphate <=> N-Acetyl-D-glucosamine 6-phosphate. Acetyl-CoA + D-Glucosamine 6-phosphate <=> CoA + N-Acetyl-D-glucosamine 6-phosphate (R02058, EC 2.3.1.4). Catalysed by glucosamine-phosphate N-acetyltransferase: gnpnat1 (100561079).
3) N-Acetyl-D-glucosamine 6-phosphate <=> N-Acetyl-alpha-D-glucosamine 1-phosphate (R08193, EC 5.4.2.3). Catalysed by phosphoacetylglucosamine mutase: pgm3 (100554274).
4) N-Acetyl-alpha-D-glucosamine 1-phosphate <=> UDP-N-acetyl-alpha-D-glucosamine. UTP + N-Acetyl-alpha-D-glucosamine 1-phosphate <=> Diphosphate + UDP-N-acetyl-alpha-D-glucosamine (R00416, EC 2.7.7.23). Catalysed by UDP-N-acetylglucosamine/UDP-N-acetylgalactosamine diphosphorylase: uap1 (100556659), uap1l1 (100557994).

Proline metabolism (module M00972, complete in this genome)
1) L-Ornithine <=> L-Glutamate 5-semialdehyde. L-Ornithine + 2-Oxoglutarate <=> L-Glutamate 5-semialdehyde + L-Glutamate (R00667, EC 2.6.1.13). Catalysed by ornithine--oxo-acid transaminase: oat (100557745).
2) L-Glutamate 5-semialdehyde <=> (S)-1-Pyrroline-5-carboxylate. L-Glutamate 5-semialdehyde <=> (S)-1-Pyrroline-5-carboxylate + H2O (R03314). Non-enzymatic.
3) (S)-1-Pyrroline-5-carboxylate <=> L-Proline. L-Proline + NAD+ <=> (S)-1-Pyrroline-5-carboxylate + NADH + H+ (R01248, EC 1.5.1.2). Catalysed by pyrroline-5-carboxylate reductase: pycr1 (100552116), pycr3 (100567221). Alternatively: L-Proline + NADP+ <=> (S)-1-Pyrroline-5-carboxylate + NADPH + H+ (R01251, EC 1.5.1.2). Catalysed by pyrroline-5-carboxylate reductase: pycr1, pycr3.
4) L-Proline <=> (S)-1-Pyrroline-5-carboxylate. L-Proline + Quinone <=> (S)-1-Pyrroline-5-carboxylate + Hydroquinone (R01253, EC 1.5.5.2). Catalysed by proline dehydrogenase: prodh (100554382).

C19-Steroid hormone biosynthesis, pregnenolone => testosterone => dihydrotestosterone (module M00976, complete in this genome)
1) Pregnenolone <=> 17alpha-Hydroxypregnenolone. Reaction R03783. No gene is listed for this step.
2) 17alpha-Hydroxypregnenolone <=> Dehydroepiandrosterone. Reaction R08517. No gene is listed for this step.
3) Dehydroepiandrosterone <=> Androstenedione. Dehydroepiandrosterone + NAD+ <=> Androstenedione + NADH + H+ (R01837, EC 1.1.1.145, 5.3.3.1). Catalysed by 3beta-hydroxy-Delta5-steroid dehydrogenase / steroid Delta-isomerase: hsd3b1.
4) Androstenedione <=> Testosterone. Testosterone + NAD+ <=> Androstenedione + NADH + H+ (R01836, EC 1.1.1.239). Catalysed by 17beta-estradiol 17-dehydrogenase / all-trans-retinol dehydrogenase (NAD+) / 3alpha(17beta)-hydroxysteroid dehydrogenase (NAD+): hsd17b6; 17beta-estradiol 17-dehydrogenase / 3alpha(17beta)-hydroxysteroid dehydrogenase (NAD+) / 3-oxoacyl-[acyl-carrier protein] reductase alpha subunit: hsd17b8 (103281981). Alternatively: Testosterone + NADP+ <=> Androstenedione + NADPH + H+ (R01838, EC 1.1.1.64). Catalysed by testosterone 17beta-dehydrogenase (NADP+): hsd17b3.
5) Testosterone <=> Dihydrotestosterone. Dihydrotestosterone + NADP+ <=> Testosterone + NADPH + H+ (R02497, EC 1.3.1.22). Catalysed by 3-oxo-5-alpha-steroid 4-dehydrogenase 1: srd5a1; 3-oxo-5-alpha-steroid 4-dehydrogenase 2: srd5a2 (100563846); 3-oxo-5-alpha-steroid 4-dehydrogenase 3 / polyprenol reductase: srd5a3 (100551938), 103282902.

GABA (gamma-Aminobutyrate) shunt (module M00027, complete in this genome)
1) L-Glutamate <=> 4-Aminobutanoate. L-Glutamate <=> 4-Aminobutanoate + CO2 (R00261, EC 4.1.1.15). Catalysed by glutamate decarboxylase: gad1 (100557248), 100559936, gad2 (100563933).
2) 4-Aminobutanoate <=> Succinate semialdehyde. 4-Aminobutanoate + 2-Oxoglutarate <=> Succinate semialdehyde + L-Glutamate (R01648, EC 2.6.1.19). Catalysed by 4-aminobutyrate aminotransferase / (S)-3-amino-2-methylpropionate transaminase: abat (100564208).
3) Succinate semialdehyde <=> Succinate. Succinate semialdehyde + NAD+ + H2O <=> Succinate + NADH + H+ (R00713, EC 1.2.1.24). Catalysed by succinate-semialdehyde dehydrogenase: aldh5a1 (100567651).

C10-C20 isoprenoid biosynthesis, non-plant eukaryotes (module M00367, complete in this genome)
1) Dimethylallyl diphosphate + Isopentenyl diphosphate <=> Geranyl diphosphate. Dimethylallyl diphosphate + Isopentenyl diphosphate <=> Diphosphate + Geranyl diphosphate (R01658, EC 2.5.1.1). Catalysed by farnesyl diphosphate synthase: fdps (100565264); geranylgeranyl diphosphate synthase, type III: ggps1 (100565156).
2) Geranyl diphosphate + Isopentenyl diphosphate <=> trans,trans-Farnesyl diphosphate. Geranyl diphosphate + Isopentenyl diphosphate <=> Diphosphate + trans,trans-Farnesyl diphosphate (R02003, EC 2.5.1.10). Catalysed by farnesyl diphosphate synthase: fdps; geranylgeranyl diphosphate synthase, type III: ggps1.
3) trans,trans-Farnesyl diphosphate + Isopentenyl diphosphate <=> Geranylgeranyl diphosphate. trans,trans-Farnesyl diphosphate + Isopentenyl diphosphate <=> Diphosphate + Geranylgeranyl diphosphate (R02061, EC 2.5.1.29). Catalysed by geranylgeranyl diphosphate synthase, type III: ggps1.

Inositol phosphate metabolism, Ins(1,3,4)P3 => phytate (module M00132, complete in this genome)
1) 1D-myo-Inositol 1,3,4-trisphosphate <=> 1D-myo-Inositol 1,3,4,6-tetrakisphosphate. ATP + 1D-myo-Inositol 1,3,4-trisphosphate <=> ADP + 1D-myo-Inositol 1,3,4,6-tetrakisphosphate (R03429, EC 2.7.1.159). Catalysed by inositol-1,3,4-trisphosphate 5/6-kinase / inositol-tetrakisphosphate 1-kinase: itpk1 (100566274).
2) 1D-myo-Inositol 1,3,4,6-tetrakisphosphate <=> 1D-myo-Inositol 1,3,4,5,6-pentakisphosphate. ATP + 1D-myo-Inositol 1,3,4,6-tetrakisphosphate <=> ADP + 1D-myo-Inositol 1,3,4,5,6-pentakisphosphate (R03478, EC 2.7.1.140). Catalysed by inositol-polyphosphate multikinase: ipmk (100560539).
3) 1D-myo-Inositol 1,3,4,5,6-pentakisphosphate <=> Phytic acid. Phytic acid + ADP <=> 1D-myo-Inositol 1,3,4,5,6-pentakisphosphate + ATP (R05202, EC 2.7.1.158). Catalysed by inositol-pentakisphosphate 2-kinase: ippk (100554094).

Glycosaminoglycan biosynthesis, chondroitin sulfate backbone (module M00058, complete in this genome)
1) (Gal)2 (GlcA)1 (Xyl)1 (Ser)1 <=> (Gal)2 (GalNAc)1 (GlcA)1 (Xyl)1 (Ser)1. UDP-N-acetyl-D-galactosamine + G00157 <=> UDP + G00158 (R05929, EC 2.4.1.174). Catalysed by chondroitin sulfate N-acetylgalactosaminyltransferase 1/2: csgalnact2 (100558813), csgalnact1 (100560783).
2) (Gal)2 (GalNAc)1 (GlcA)1 (Xyl)1 (Ser)1 <=> (Gal)2 (GalNAc)1 (GlcA)2 (Xyl)1 (Ser)1. UDP-D-glucuronate + G00158 <=> UDP + G00159 (R05931, EC 2.4.1.226). Catalysed by chondroitin polymerizing factor: chpf (100560221); chondroitin sulfate synthase: chsy1 (100554248), chsy3 (100556433).
3) (Gal)2 (GalNAc)1 (GlcA)2 (Xyl)1 (Ser)1 <=> (Gal)2 (GalNAc)2 (GlcA)2 (Xyl)1 (Ser)1. UDP-N-acetyl-D-galactosamine + G00159 <=> UDP + G00160 (R05932, EC 2.4.1.175). Catalysed by chondroitin polymerizing factor: chpf; chondroitin sulfate synthase: chsy1, chsy3.

Glycosaminoglycan biosynthesis, heparan sulfate backbone (module M00059, complete in this genome)
1) (Gal)2 (GlcA)1 (Xyl)1 (Ser)1 <=> (Gal)2 (GlcA)1 (GlcNAc)1 (Xyl)1 (Ser)1. UDP-N-acetyl-D-glucosamine + G00157 <=> UDP + G00162 (R05930, EC 2.4.1.223). Catalysed by alpha-1,4-N-acetylglucosaminyltransferase EXTL2: extl2 (100563405); alpha-1,4-N-acetylglucosaminyltransferase EXTL3: extl3 (100557117).
2) (Gal)2 (GlcA)1 (GlcNAc)1 (Xyl)1 (Ser)1 <=> (Gal)2 (GlcA)2 (GlcNAc)1 (Xyl)1 (Ser)1. UDP-D-glucuronate + G00162 <=> UDP + G00163 (R05935, EC 2.4.1.225). Catalysed by glucuronyl/N-acetylglucosaminyl transferase EXT1: extl1 (100553800), ext1 (100567014); glucuronyl/N-acetylglucosaminyl transferase EXT2: ext2 (100555771).
3) (Gal)2 (GlcA)2 (GlcNAc)1 (Xyl)1 (Ser)1 <=> (Gal)2 (GlcA)2 (GlcNAc)2 (Xyl)1 (Ser)1. UDP-N-acetyl-D-glucosamine + G00163 <=> UDP + G00164 (R05936, EC 2.4.1.224). Catalysed by alpha-1,4-N-acetylglucosaminyltransferase EXTL3: extl3.

Creatine pathway (module M00047, complete in this genome)
1) L-Arginine <=> Guanidinoacetate. L-Arginine + Glycine <=> L-Ornithine + Guanidinoacetate (R00565, EC 2.1.4.1). Catalysed by glycine amidinotransferase: gatm (100560810).
2) Guanidinoacetate <=> Creatine. S-Adenosyl-L-methionine + Guanidinoacetate <=> S-Adenosyl-L-homocysteine + Creatine (R01883, EC 2.1.1.2). Catalysed by guanidinoacetate N-methyltransferase: gamt (100566527).
3) Creatine <=> Phosphocreatine. ATP + Creatine <=> ADP + Phosphocreatine (R01881, EC 2.7.3.2). Catalysed by creatine kinase: ckmt1a (100552295), ckb (100554759), ckmt2 (100559238); creatine kinase M-type: ckm (100562721).
4) Phosphocreatine <=> Creatinine. Phosphocreatine <=> Creatinine + Orthophosphate (R07420). Non-enzymatic.

Proline biosynthesis, glutamate => proline (module M00015, complete in this genome)
1) L-Glutamate <=> L-Glutamyl 5-phosphate. ATP + L-Glutamate <=> ADP + L-Glutamyl 5-phosphate (R00239, EC 2.7.2.11). Catalysed by delta-1-pyrroline-5-carboxylate synthetase: aldh18a1 (100563206).
2) L-Glutamyl 5-phosphate <=> L-Glutamate 5-semialdehyde. L-Glutamate 5-semialdehyde + Orthophosphate + NADP+ <=> L-Glutamyl 5-phosphate + NADPH + H+ (R03313, EC 1.2.1.41). Catalysed by delta-1-pyrroline-5-carboxylate synthetase: aldh18a1.
3) L-Glutamate 5-semialdehyde <=> (S)-1-Pyrroline-5-carboxylate. L-Glutamate 5-semialdehyde <=> (S)-1-Pyrroline-5-carboxylate + H2O (R03314). Non-enzymatic.
4) (S)-1-Pyrroline-5-carboxylate <=> L-Proline. Reaction R01251 (pycr1, pycr3), as in step 3 of module M00972.

Acylglycerol degradation (module M00098, complete in this genome)
1) Triacylglycerol <=> 1,2-Diacyl-sn-glycerol. Triacylglycerol + H2O <=> 1,2-Diacyl-sn-glycerol + Fatty acid (R02250, EC 3.1.1.3). Catalysed by bile salt-stimulated lipase: cel (100566622); patatin-like phospholipase domain-containing protein 3: 100557029; pancreatic lipase-related protein 1: 100555866; pancreatic lipase-related protein 2: 100559080; pancreatic lipase-related protein 3: 100558884; patatin-like phospholipase domain-containing protein 2: pnpla2 (100551847); hepatic triacylglycerol lipase: lipc (100556018); endothelial lipase: lipg (100555250).
2) 1,2-Diacyl-sn-glycerol <=> 1-Acylglycerol. 1,2-Diacyl-sn-glycerol + H2O <=> 1-Acylglycerol + Fatty acid (R02687, EC 3.1.1.3). Catalysed by bile salt-stimulated lipase: cel; patatin-like phospholipase domain-containing protein 3: 100557029; pancreatic lipase-related protein 1: 100555866; pancreatic lipase-related protein 2: 100559080; pancreatic lipase-related protein 3: 100558884; patatin-like phospholipase domain-containing protein 2: pnpla2; hepatic triacylglycerol lipase: lipc; endothelial lipase: lipg.
3) 1-Acylglycerol <=> Glycerol. 1-Acylglycerol + H2O <=> Glycerol + Fatty acid (R01351, EC 3.1.1.23). Catalysed by acylglycerol lipase: mgll (100559580); abhydrolase domain-containing protein 16A: abhd16a (100554840).

Propanoyl-CoA metabolism, propanoyl-CoA => succinyl-CoA (module M00741, complete in this genome)
1) Propanoyl-CoA <=> (S)-Methylmalonyl-CoA. ATP + Propanoyl-CoA + HCO3- <=> ADP + Orthophosphate + (S)-Methylmalonyl-CoA (R01859, EC 6.4.1.3). Catalysed by propionyl-CoA carboxylase alpha subunit: pcca (100566931); propionyl-CoA carboxylase beta subunit: pccb (100558858).
2) (S)-Methylmalonyl-CoA <=> (R)-Methylmalonyl-CoA. (R)-Methylmalonyl-CoA <=> (S)-Methylmalonyl-CoA (R02765, EC 5.1.99.1). Catalysed by methylmalonyl-CoA/ethylmalonyl-CoA epimerase: mcee (100559748).
3) (R)-Methylmalonyl-CoA <=> Succinyl-CoA (R00833, EC 5.4.99.2). Catalysed by methylmalonyl-CoA mutase: mmut (100556169).

UDP-Glc biosynthesis, Glc => UDP-Glc (module M00549, complete in this genome)
1) alpha-D-Glucose <=> alpha-D-Glucose 6-phosphate. Reaction R01786 (hk3, 100564618, hkdc1, hk1, gck), as in step 1 of module M00001.
2) alpha-D-Glucose 6-phosphate <=> D-Glucose 1-phosphate. D-Glucose 1-phosphate <=> alpha-D-Glucose 6-phosphate (R00959, EC 5.4.2.2). Catalysed by phosphoglucomutase: pgm1 (100562877); phosphoglucomutase / phosphopentomutase: pgm2 (100556533).
3) D-Glucose 1-phosphate <=> UDP-glucose. UTP + D-Glucose 1-phosphate <=> Diphosphate + UDP-glucose (R00289, EC 2.7.7.9). Catalysed by UTP--glucose-1-phosphate uridylyltransferase: ugp2 (100553424).

Betaine biosynthesis, choline => betaine (module M00555, complete in this genome)
1) Choline <=> Betaine aldehyde. Choline + Acceptor <=> Betaine aldehyde + Reduced acceptor (R01025, EC 1.1.99.1). Catalysed by choline dehydrogenase: chdh (100563914).
2) Betaine aldehyde <=> Betaine. Betaine aldehyde + NAD+ + H2O <=> Betaine + NADH + 2 H+ (R02565, EC 1.2.1.8). Catalysed by aldehyde dehydrogenase family 7 member A1: aldh7a1. Alternatively: Betaine aldehyde + NADP+ + H2O <=> Betaine + NADPH + 2 H+ (R02566, EC 1.2.1.8). Catalysed by aldehyde dehydrogenase family 7 member A1: aldh7a1.

Glycosphingolipid biosynthesis, ganglio series, LacCer => GT3 (module M00069, complete in this genome)
1) Lactosylceramide <=> GM3. CMP-N-acetylneuraminate + Lactosylceramide <=> CMP + GM3 (R05937, EC 2.4.3.9). Catalysed by lactosylceramide alpha-2,3-sialyltransferase (sialyltransferase 9): st3gal5 (100561853).
2) GM3 <=> GD3. CMP-N-acetylneuraminate + GM3 <=> CMP + GD3 (R05940, EC 2.4.3.8). Catalysed by alpha-N-acetylneuraminate alpha-2,8-sialyltransferase (sialyltransferase 8A): st8sia1 (100337536).
3) GD3 <=> GT3. CMP-N-acetylneuraminate + GD3 <=> CMP + GT3 (R05947, EC 2.4.3.8). Catalysed by alpha-N-acetyl-neuraminate alpha-2,8-sialyltransferase (sialyltransferase 8E): st8sia5 (100337539); alpha-N-acetylneuraminate alpha-2,8-sialyltransferase (sialyltransferase 8A): st8sia1.

Phosphatidylcholine (PC) biosynthesis, choline => PC (module M00090, complete in this genome)
1) Choline <=> Choline phosphate. ATP + Choline <=> ADP + Choline phosphate (R01021, EC 2.7.1.32). Catalysed by choline/ethanolamine kinase: chka (100566078), chkb (103282633).
2) Choline phosphate <=> CDP-choline. CTP + Choline phosphate <=> Diphosphate + CDP-choline (R01890, EC 2.7.7.15). Catalysed by choline-phosphate cytidylyltransferase: 100553483, pcyt1a (100560552), pcyt1b (100562743).
3) CDP-choline <=> Phosphatidylcholine. CDP-choline + 1,2-Diacyl-sn-glycerol <=> CMP + Phosphatidylcholine (R01321, EC 2.7.8.2). Catalysed by diacylglycerol cholinephosphotransferase: chpt1 (100561765); choline/ethanolamine phosphotransferase: cept1 (100567654).

Phosphatidylcholine (PC) biosynthesis, PE => PC (module M00091, complete in this genome)
1) Phosphatidylethanolamine <=> Phosphatidyl-N-methylethanolamine. S-Adenosyl-L-methionine + Phosphatidylethanolamine <=> S-Adenosyl-L-homocysteine + Phosphatidyl-N-methylethanolamine (R02056, EC 2.1.1.17). Catalysed by phosphatidylethanolamine/phosphatidyl-N-methylethanolamine N-methyltransferase: pemt (100567746).
2) Phosphatidyl-N-methylethanolamine <=> Phosphatidyl-N-dimethylethanolamine. S-Adenosyl-L-methionine + Phosphatidyl-N-methylethanolamine <=> S-Adenosyl-L-homocysteine + Phosphatidyl-N-dimethylethanolamine (R03424, EC 2.1.1.71). Catalysed by phosphatidylethanolamine/phosphatidyl-N-methylethanolamine N-methyltransferase: pemt.
3) Phosphatidyl-N-dimethylethanolamine <=> Phosphatidylcholine. S-Adenosyl-L-methionine + Phosphatidyl-N-dimethylethanolamine <=> S-Adenosyl-L-homocysteine + Phosphatidylcholine (R01320, EC 2.1.1.71). Catalysed by phosphatidylethanolamine/phosphatidyl-N-methylethanolamine N-methyltransferase: pemt.

Phosphatidylethanolamine (PE) biosynthesis, ethanolamine => PE (module M00092, complete in this genome)
1) Ethanolamine <=> Ethanolamine phosphate. ATP + Ethanolamine <=> ADP + Ethanolamine phosphate (R01468, EC 2.7.1.82). Catalysed by ethanolamine kinase: etnk1 (100557169), etnk2 (100557755); choline/ethanolamine kinase: chka, chkb.
2) Ethanolamine phosphate <=> CDP-ethanolamine. CTP + Ethanolamine phosphate <=> Diphosphate + CDP-ethanolamine (R02038, EC 2.7.7.14). Catalysed by ethanolamine-phosphate cytidylyltransferase: pcyt2 (100552512).
3) CDP-ethanolamine <=> Phosphatidylethanolamine. CDP-ethanolamine + 1,2-Diacyl-sn-glycerol <=> CMP + Phosphatidylethanolamine (R02057, EC 2.7.8.1). Catalysed by ethanolaminephosphotransferase: 100560665, selenoi (100566140), 103281290; choline/ethanolamine phosphotransferase: cept1.

Glycogen biosynthesis, glucose-1P => glycogen/starch (module M00854, complete in this genome)
1) D-Glucose 1-phosphate <=> UDP-glucose. Reaction R00289 (ugp2), as in step 3 of module M00549.
2) UDP-glucose <=> Amylose. UDP-glucose + Amylose <=> UDP + Amylose (R00292, EC 2.4.1.11). Catalysed by glycogen synthase: gys2 (100555409), gys1 (100563034); glycogenin: gyg2 (100557488), gyg1 (100562212).
3) From the substrate of step 1: D-Glucose 1-phosphate <=> ADP-glucose. Reaction R00948. No gene is listed for this step.
4) ADP-glucose <=> Amylose. Reaction R02421. No gene is listed for this step.
5) Amylose <=> Starch (R02110, EC 2.4.1.18). Catalysed by 1,4-alpha-glucan branching enzyme: gbe1 (100559652).

Lipoic acid biosynthesis, animals and bacteria, octanoyl-ACP => dihydrolipoyl-H => dihydrolipoyl-E2 (module M00883, complete in this genome)
1) Octanoyl-[acp] <=> [Glycine cleavage system H]-N6-octanoyl-L-lysine. Octanoyl-[acp] + Glycine cleavage system H <=> [Glycine cleavage system H]-N6-octanoyl-L-lysine + Acyl-carrier protein (R12428, EC 2.3.1.181). Catalysed by lipoyl(octanoyl) transferase 2: lipt2 (103280724).
2) [Glycine cleavage system H]-N6-octanoyl-L-lysine <=> Dihydrolipoylprotein. [Glycine cleavage system H]-N6-octanoyl-L-lysine + [Fe-S] cluster scaffold protein carrying a [4Fe-4S]2+ cluster + 2 S-Adenosyl-L-methionine + 2 Reduced [2Fe-2S] ferredoxin + 8 H+ <=> Dihydrolipoylprotein + [Fe-S] cluster scaffold protein + 2 Hydrogen sulfide + 4 Fe2+ + 2 L-Methionine + 2 5'-Deoxyadenosine + 2 Oxidized [2Fe-2S] ferredoxin (R12424, EC 2.8.1.8). Catalysed by lipoyl synthase: lias (100557694).
3) Dihydrolipoylprotein <=> Enzyme N6-(dihydrolipoyl)lysine. Dihydrolipoylprotein + Lipoyl-carrier protein E2 <=> Glycine cleavage system H + Enzyme N6-(dihydrolipoyl)lysine (R12432, EC 2.3.1.204). Catalysed by lipoyltransferase 1: lipt1 (100567490).

Betaine metabolism, animals, betaine => glycine (module M00974, complete in this genome)
1) Betaine <=> N,N-Dimethylglycine. Betaine + L-Homocysteine <=> N,N-Dimethylglycine + L-Methionine (R02821, EC 2.1.1.5). Catalysed by betaine-homocysteine S-methyltransferase: 100558455.
2) N,N-Dimethylglycine <=> Sarcosine. N,N-Dimethylglycine + Tetrahydrofolate + Electron-transferring flavoprotein <=> Sarcosine + 5,10-Methylenetetrahydrofolate + Reduced electron-transferring flavoprotein (R01565, EC 1.5.8.4). Catalysed by dimethylglycine dehydrogenase: dmgdh (100564503).
3) Sarcosine <=> Glycine. Sarcosine + Tetrahydrofolate + Electron-transferring flavoprotein <=> Glycine + 5,10-Methylenetetrahydrofolate + Reduced electron-transferring flavoprotein (R00611, EC 1.5.8.3). Catalysed by sarcosine dehydrogenase: sardh (100567227), sardh (103281982).

GDP-Man biosynthesis, Man => GDP-Man (module M01015, complete in this genome)
1) D-Mannose <=> D-Mannose 6-phosphate. ATP + D-Mannose <=> ADP + D-Mannose 6-phosphate (R01326, EC 2.7.1.1). Catalysed by hexokinase: hk3, 100564618, hkdc1, hk1.
2) D-Mannose 6-phosphate <=> D-Mannose 1-phosphate (R01818, EC 5.4.2.8). Catalysed by phosphomannomutase: pmm1 (100557563), pmm2 (100564602).
3) D-Mannose 1-phosphate <=> GDP-mannose. GTP + D-Mannose 1-phosphate <=> Diphosphate + GDP-mannose (R00885, EC 2.7.7.13). Catalysed by mannose-1-phosphate guanylyltransferase: gmppa (100560421), 100561929, gmppb (100566017).

Polyamine biosynthesis, arginine => ornithine => putrescine (module M00134, complete in this genome)
1) L-Arginine <=> L-Ornithine. L-Arginine + H2O <=> L-Ornithine + Urea (R00551, EC 3.5.3.1). Catalysed by arginase: arg2 (100553790).
2) L-Ornithine <=> Putrescine. L-Ornithine <=> Putrescine + CO2 (R00670, EC 4.1.1.17). Catalysed by ornithine decarboxylase: odc1 (100567639).

GABA biosynthesis, eukaryotes, putrescine => GABA (module M00135, complete in this genome)
1) Putrescine <=> N-Acetylputrescine. Reaction R01156. No gene is listed for this step.
2) N-Acetylputrescine <=> N4-Acetylaminobutanal. N-Acetylputrescine + H2O + Oxygen <=> N4-Acetylaminobutanal + Ammonia + Hydrogen peroxide (R04025, EC 1.4.3.4). Catalysed by monoamine oxidase: maoa (100564182), 100564380.
3) N4-Acetylaminobutanal <=> 4-Acetamidobutanoate. N4-Acetylaminobutanal + NAD+ + H2O <=> 4-Acetamidobutanoate + NADH + H+ (R05050, EC 1.2.1.3). Catalysed by aldehyde dehydrogenase (NAD+): aldh2 (100558165), aldh16a1 (100562701), 100562914; aldehyde dehydrogenase family 9 member A1: aldh9a1 (100555336); aldehyde dehydrogenase family 7 member A1: aldh7a1.
4) 4-Acetamidobutanoate <=> 4-Aminobutanoate. Reaction R01987. No gene is listed for this step.

Lactosylceramide biosynthesis (module M00066, complete in this genome)
1) N-Acylsphingosine <=> Glucosylceramide. UDP-glucose + N-Acylsphingosine <=> UDP + Glucosylceramide (R01497, EC 2.4.1.80). Catalysed by ceramide glucosyltransferase: ugcg (100556823).
2) Glucosylceramide <=> Lactosylceramide. Glucosylceramide + UDP-alpha-D-galactose <=> Lactosylceramide + UDP (R03354, EC 2.4.1.274). Catalysed by beta-1,4-galactosyltransferase 6: b4galt6 (100564858); beta-1,4-galactosyltransferase 5: b4galt5 (100565899).

Glutathione biosynthesis, glutamate => glutathione (module M00118, complete in this genome)
1) L-Glutamate <=> gamma-L-Glutamyl-L-cysteine. ATP + L-Glutamate + L-Cysteine <=> ADP + Orthophosphate + gamma-L-Glutamyl-L-cysteine (R00894, EC 6.3.2.2). Catalysed by glutamate---cysteine ligase catalytic subunit: gclc (100554798); glutamate---cysteine ligase regulatory subunit: gclm (100565105).
2) gamma-L-Glutamyl-L-cysteine <=> Glutathione. ATP + gamma-L-Glutamyl-L-cysteine + Glycine <=> ADP + Orthophosphate + Glutathione (R00497, EC 6.3.2.3). Catalysed by glutathione synthase: gss (100560845).

Cholecalciferol biosynthesis (module M00103, complete in this genome)
1) 7-Dehydrocholesterol <=> Vitamin D3. 7-Dehydrocholesterol + hn <=> Vitamin D3 (R03311). Non-enzymatic.
